One subsystem of KBase model GCF_000203855.3, a genome-scale metabolic model of Lactiplantibacillus plantarum WCFS1: 11 reactions and 11 genes.
The model file names no subsystems; reactions are grouped by the subsystem or pathway that their identifiers have in BiGG, VMH, KEGG or MetaCyc, so a group may be only a fragment of its pathway.

1. CTP: 2-C-Methyl-D-erythritol 4-phosphate cytidylyltransferase, EC 2.7.7.60
   CTP + 2-C-methyl-D-erythritol4-phosphate ⇌ PPi + 4--cytidine5-diphospho-2-C-methyl-D-erythritol  (cytosol)
   Genes: lp_1816

2. ATP:4-(Cytidine 5'-diphospho)-2-C-methyl-D-erythritol 2-phosphotransferase, EC 2.7.1.148
   ATP + 4--cytidine5-diphospho-2-C-methyl-D-erythritol ⇌ ADP + H+ + 2-phospho-4--cytidine5-diphospho-2-C-methyl-D-erythritol  (cytosol)
   Genes: lp_0460

3. (R)-Mevalonate:NADP+ oxidoreductase (CoA acylating), EC 1.1.1.34
   2 NADPH + 2 H+ + HMG-CoA → 2 NADP + CoA + Mevalonic acid  (cytosol)

4. ATP:(R)-mevalonate 5-phosphotransferase, EC 2.7.1.36
   ATP + Mevalonic acid ⇌ ADP + H+ + 5-phosphomevalonate  (cytosol)
   Genes: lp_1735

5. ATP:(R)-5-phosphomevalonate phosphotransferase, EC 2.7.4.2
   ATP + H+ + 5-phosphomevalonate ⇌ ADP + 5-diphosphomevalonate  (cytosol)
   Genes: lp_1733

6. ATP:(R)-5-diphosphomevalonate carboxy-lyase (adding ATP; isopentenyl-diphosphate-forming), EC 4.1.1.33
   ATP + 5-diphosphomevalonate → ADP + Phosphate + CO2 + Isopentenyldiphosphate  (cytosol)
   Genes: lp_1734

7. trans,trans-Farnesyl-diphosphate:isopentenyl-diphosphate farnesyltranstransferase, EC 2.5.1.29
   Isopentenyldiphosphate + Farnesyldiphosphate → PPi + H+ + Geranylgeranyl diphosphate  (cytosol)
   Genes: (lp_1066 and lp_1134) or lp_1067

8. Isopentenyl-diphosphate delta3-delta2-isomerase, EC 5.3.3.2
   Isopentenyldiphosphate ⇌ DMAPP  (cytosol)
   Genes: lp_1732

9. Dimethylallyl-diphosphate:isopentenyl-diphosphate, EC 2.5.1.1
   Isopentenyldiphosphate + DMAPP → PPi + H+ + Geranyldiphosphate  (cytosol)
   Genes: lp_1602

10. Geranyl-diphosphate:isopentenyl-diphosphate geranyltrans-transferase, EC 2.5.1.10
   Isopentenyldiphosphate + Geranyldiphosphate → PPi + H+ + Farnesyldiphosphate  (cytosol)
   Genes: lp_1602

11. Undecaprenyl diphosphate synthase, EC 2.5.1.31
   8 Isopentenyldiphosphate + Farnesyldiphosphate ⇌ 8 PPi + 8 H+ + Bactoprenyl diphosphate  (cytosol)
   Genes: lp_2051

Subsystem: Terpenoid backbone biosynthesis